Cardiolipin Biosynthesis CL(16:1(9Z)/18:2(9Z,12Z)/18:2(9Z,12Z)/18:0) (SMP0077947, PW078963)

Organism: Bos taurus
Category: Metabolic

Description
Cardiolipin (CL) is an important component of the inner mitochondrial membrane where it constitutes about 20% of the total lipid composition. It is essential for the optimal function of numerous enzymes that are involved in mitochondrial energy metabolism. (Wikipedia) Cardiolipin biosynthesis occurs mainly in the mitochondria, but there also exists an alternative synthesis route for CDP-diacylglycerol that takes place in the endoplasmic reticulum. This second route may supplement this pathway. All membrane-localized enzymes are coloured dark green in the image. First, dihydroxyacetone phosphate (or glycerone phosphate) from glycolysis is used by the cytosolic enzyme glycerol-3-phosphate dehydrogenase [NAD(+)] to synthesize sn-glycerol 3-phosphate. Second, the mitochondrial outer membrane enzyme glycerol-3-phosphate acyltransferase esterifies an acyl-group to the sn-1 position of sn-glycerol 3-phosphate to form 1-acyl-sn-glycerol 3-phosphate (lysophosphatidic acid or LPA). Third, the enzyme 1-acyl-sn-glycerol-3-phosphate acyltransferase converts LPA into phosphatidic acid (PA or 1,2-diacyl-sn-glycerol 3-phosphate) by esterifying an acyl-group to the sn-2 position of the glycerol backbone. PA is then transferred to the inner mitochondrial membrane to continue cardiolipin synthesis. Fourth, magnesium-dependent phosphatidate cytidylyltransferase catalyzes the conversion of PA into CDP-diacylglycerol. Fifth, CDP-diacylglycerol--glycerol-3-phosphate 3-phosphatidyltransferase synthesizes phosphatidylglycerophosphate (PGP). Sixth, phosphatidylglycerophosphatase and protein-tyrosine phosphatase dephosphorylates PGP to form phosphatidylglycerol (PG). Last, cardiolipin synthase catalyzes the synthesis of cardiolipin by transferring a phosphatidyl group from a second CDP-diacylglycerol to PG. It requires a divalent metal cation cofactor.

Steps
1. NADH + Dihydroxyacetone phosphate + Hydrogen Ion => NAD + Glycerol 3-phosphate; enzyme: Glycerol-3-phosphate dehydrogenase [NAD(+)], cytoplasmic (GPD1)
2. Palmitoleyl-CoA + Glycerol 3-phosphate => Coenzyme A + LPA(16:1(9Z)/0:0); enzyme: Dihydroxyacetone phosphate acyltransferase (GNPAT)
3. Linoleoyl-CoA + LPA(16:1(9Z)/0:0) => Coenzyme A + PA(16:1(9Z)/18:2(9Z,12Z)); enzyme: 1-acyl-sn-glycerol-3-phosphate acyltransferase delta (AGPAT4)
4. Transport: PA(16:1(9Z)/18:2(9Z,12Z)) [Mitochondrial Outer Membrane] => PA(16:1(9Z)/18:2(9Z,12Z)) [Mitochondrial Inner Membrane]
5. PA(16:1(9Z)/18:2(9Z,12Z)) + Cytidine triphosphate => Pyrophosphate + CDP-DG(16:1(9Z)/18:2(9Z,12Z)); enzyme: Phosphatidate cytidylyltransferase 2 (CDS2); EC 2.7.7.41
6. CDP-DG(16:1(9Z)/18:2(9Z,12Z)) + Glycerol 3-phosphate => Cytidine monophosphate + PGP(16:1(9Z)/18:2(9Z,12Z)); enzyme: CDP-diacylglycerol--glycerol-3-phosphate 3-phosphatidyltransferase, mitochondrial (PGS1); EC 2.7.8.5
7. Water + PGP(16:1(9Z)/18:2(9Z,12Z)) => PG(16:1(9Z)/18:2(9Z,12Z)) + Phosphate; enzyme: Protein tyrosine phosphatase, mitochondrial 1 (PTPMT1)
8. PG(16:1(9Z)/18:2(9Z,12Z)) + CDP-DG(18:2(9Z,12Z)/18:0) => Cytidine monophosphate + CL(16:1(9Z)/18:2(9Z,12Z)/18:2(9Z,12Z)/18:0); enzyme: CRLS1 protein (CRLS1)

Linked pathways
Glycolysis via Dihydroxyacetone phosphate

Proteins
Glycerol-3-phosphate dehydrogenase [NAD(+)], cytoplasmic (GPD1, Q5EA88); Phosphatidate cytidylyltransferase 2 (CDS2, A0JNC1); Dihydroxyacetone phosphate acyltransferase (GNPAT, A4IF87); CDP-diacylglycerol--glycerol-3-phosphate 3-phosphatidyltransferase, mitochondrial (PGS1, Q2KJ28); CRLS1 protein (CRLS1, A5PJS7); Protein tyrosine phosphatase, mitochondrial 1 (PTPMT1, Q2NKZ7); 1-acyl-sn-glycerol-3-phosphate acyltransferase delta (AGPAT4, Q5E9R2)

Metabolites
CDP-DG(16:1(9Z)/18:2(9Z,12Z)); CDP-DG(18:2(9Z,12Z)/18:0); CL(16:1(9Z)/18:2(9Z,12Z)/18:2(9Z,12Z)/18:0); Coenzyme A; Cytidine monophosphate; Cytidine triphosphate; Dihydroxyacetone phosphate; Glycerol 3-phosphate; Hydrogen Ion; LPA(16:1(9Z)/0:0); Linoleoyl-CoA; NAD; NADH; PA(16:1(9Z)/18:2(9Z,12Z)); PG(16:1(9Z)/18:2(9Z,12Z)); PGP(16:1(9Z)/18:2(9Z,12Z)); Palmitoleyl-CoA; Phosphate; Pyrophosphate; Water